One subsystem of AGORA2 Escherichia coli STEC H 1 8, a genome-scale metabolic model of Escherichia coli STEC H 1 8, version 2.01: 3 reactions and 1 gene.

1. Myo-Inositol 1-Phosphatase, EC 3.1.3.25
   H2O + 1D-myo-inositol 1-phosphate(2-) → myo-inositol + phosphate  (cytosol)
   Genes: ECSTECH18_RS07270

2. Myo-Inositol 3-Phosphatase, EC 3.1.3.25
   H2O + 1D-myo-inositol 3-phosphate(2-) → myo-inositol + phosphate  (cytosol)
   Genes: ECSTECH18_RS07270

3. Myo-Inositol 4-Phosphatase, EC 3.1.3.25
   H2O + 1D-myo-inositol 4-phosphate(2-) → myo-inositol + phosphate  (cytosol)
   Genes: ECSTECH18_RS07270

Subsystem: Inositol phosphate metabolism